One subsystem of KBase model GCF_000012845.1, a genome-scale metabolic model of Parabacteroides distasonis ATCC 8503: 22 reactions and 23 genes.
The model file names no subsystems; reactions are grouped by the subsystem or pathway that their identifiers have in BiGG, VMH, KEGG or MetaCyc, so a group may be only a fragment of its pathway.

1. ATP:L-aspartate 4-phosphotransferase, EC 2.7.2.4
   ATP + L-Aspartate <-> ADP + 4-Phospho-L-aspartate  (cytosol)
   Genes: BDI_RS10110 and BDI_RS19720 and BDI_RS01300
   KEGG R00480

2. L-Aspartate-4-semialdehyde:NADP+ oxidoreductase (phosphorylating), EC 1.2.1.11
   NADPH + H+ + 4-Phospho-L-aspartate -> NADP + Phosphate + L-Aspartate4-semialdehyde  (cytosol)
   Genes: BDI_RS16315
   KEGG R02291

3. L-Homoserine:NAD+ oxidoreductase, EC 1.1.1.3
   NAD + L-Homoserine <-> NADH + H+ + L-Aspartate4-semialdehyde  (cytosol)
   Genes: BDI_RS01300
   KEGG R01773

4. L-Homoserine:NADP+ oxidoreductase, EC 1.1.1.3
   NADP + L-Homoserine <-> NADPH + H+ + L-Aspartate4-semialdehyde  (cytosol)
   Genes: BDI_RS01300
   KEGG R01775

5. ATP:(R)-glycerate 3-phosphotransferase, EC 2.7.1.31
   ATP + Glycerate <-> ADP + H+ + 3-Phosphoglycerate  (cytosol)
   Genes: BDI_RS15590
   KEGG R01514

6. 3-Phospho-D-glycerate:NAD+ 2-oxidoreductase, EC 1.1.1.95
   NAD + 3-Phosphoglycerate <-> NADH + H+ + 3-Phosphonooxypyruvate  (cytosol)
   Genes: BDI_RS02510
   KEGG R01513

7. 3-Phosphoserine:2-oxoglutarate aminotransferase, EC 2.6.1.52
   2-Oxoglutarate + phosphoserine <-> L-Glutamate + 3-Phosphonooxypyruvate  (cytosol)
   Genes: BDI_RS02505
   KEGG R04173

8. D-Glycerate:NADP+ 2-oxidoreductase, EC 1.1.1.79, 1.1.1.81
   NADP + Glycerate <-> NADPH + H+ + Hydroxypyruvate  (cytosol)
   Genes: BDI_RS14775 and BDI_RS08675
   KEGG R01392

9. D-Glycerate:NAD+ 2-oxidoreductase, EC 1.1.1.26, 1.1.1.29, 1.1.1.81
   NAD + Glycerate <-> NADH + H+ + Hydroxypyruvate  (cytosol)
   Genes: BDI_RS08675 and BDI_RS14775
   KEGG R01388

10. O-phospho-L-serine phosphohydrolase, EC 3.1.3.3
   H2O + phosphoserine -> Phosphate + L-Serine  (cytosol)
   Genes: BDI_RS05545
   KEGG R00582

11. L-serine ammonia-lyase, EC 4.2.1.13, 4.3.1.17, 4.3.1.19
   L-Serine -> NH3 + Pyruvate  (cytosol)
   Genes: BDI_RS06705
   KEGG R00220

12. 5,10-Methylenetetrahydrofolate:glycine hydroxymethyltransferase, EC 2.1.2.1
   H2O + Glycine + 5-10-Methylenetetrahydrofolate <-> L-Serine + Tetrahydrofolate  (cytosol)
   Genes: BDI_RS06355
   KEGG R00945

13. L-serine hydro-lyase [adding 1-C-(indol-3-yl)glycerol 3-phosphate; L-tryptophan and glyceraldehyde-3-phosphate-forming], EC 4.2.1.20
   L-Serine + Indoleglycerol phosphate -> H2O + L-Tryptophan + Glyceraldehyde3-phosphate  (cytosol)
   Genes: BDI_RS02940 and BDI_RS02910
   KEGG R02722

14. S-aminomethyldihydrolipoylprotein:(6S)-tetrahydrofolate aminomethyltransferase (ammonia-forming), EC 2.1.2.10
   Tetrahydrofolate + S-Aminomethyldihydrolipoylprotein -> NH3 + 5-10-Methylenetetrahydrofolate + Dihydrolipolprotein  (cytosol)
   Genes: BDI_RS01565 and BDI_RS15835
   KEGG R04125

15. dihydrolipoylprotein:NAD+ oxidoreductase, EC 1.8.1.4
   NAD + Dihydrolipolprotein <-> NADH + H+ + Lipoylprotein  (cytosol)
   Genes: BDI_RS15230 or (BDI_RS02315 and BDI_RS15835) or BDI_RS15835
   KEGG R03815

16. glycine:lipoylprotein oxidoreductase (decarboxylating and acceptor-aminomethylating), EC 1.4.4.2
   Glycine + H+ + Lipoylprotein -> CO2 + S-Aminomethyldihydrolipoylprotein  (cytosol)
   Genes: BDI_RS02315
   KEGG R03425

17. O-phospho-L-homoserine phosphate-lyase (adding water;L-threonine-forming), EC 4.2.3.1, 4.2.99.2
   H2O + O-Phospho-L-homoserine -> Phosphate + L-Threonine  (cytosol)
   Genes: BDI_RS01290
   KEGG R01466

18. L-threonine ammonia-lyase (2-oxobutanoate-forming), EC 4.3.1.19
   L-Threonine -> NH3 + 2-Oxobutyrate  (cytosol)
   Genes: BDI_RS09900
   KEGG R00996

19. L-Threonine:NAD+ oxidoreductase, EC 1.1.1.103
   NAD + L-Threonine <-> NADH + H+ + L-2-Amino-acetoacetate  (cytosol)
   Genes: BDI_RS06180
   KEGG R01465

20. Acetyl-CoA:glycine C-acetyltransferase, EC 2.3.1.29
   Acetyl-CoA + Glycine <-> CoA + L-2-Amino-acetoacetate  (cytosol)
   Genes: BDI_RS06185
   KEGG R00371

21. L-threonine acetaldehyde-lyase (glycine-forming), EC 4.1.2.5
   L-Threonine <-> Glycine + Acetaldehyde  (cytosol)
   Genes: BDI_RS07505
   KEGG R00751

22. Succinyl-CoA:glycine C-succinyl-transferase(decarboxylating), EC 2.3.1.37
   Glycine + H+ + Succinyl-CoA -> CoA + CO2 + 5-Aminolevulinate  (cytosol)
   KEGG R00830

Genes: BDI_RS06705, BDI_RS15230, BDI_RS02315, BDI_RS15835, BDI_RS10110, BDI_RS19720, BDI_RS01300, BDI_RS15590, BDI_RS06355, BDI_RS16315, BDI_RS09900, BDI_RS14775, BDI_RS08675, BDI_RS05545, BDI_RS01290, BDI_RS02510, BDI_RS01565, BDI_RS06180, BDI_RS07505, BDI_RS02940, BDI_RS02910, BDI_RS06185, BDI_RS02505

Subsystem: Glycine, serine and threonine metabolism